# De Novo Triacylglycerol Biosynthesis TG(15:0/18:4(6Z,9Z,12Z,15Z)/18:2(9Z,12Z)) (SMP0017498, PW018373)

Organism: Homo sapiens
Category: Metabolite Pathway / Metabolic

## Reactions and transport
1. NADH + Dihydroxyacetone phosphate + Hydrogen Ion => NAD + Glycerol 3-phosphate; catalyst: Glycerol-3-phosphate dehydrogenase [NAD(+)], cytoplasmic (GPD1)
2. Pentadecanoyl-CoA + Glycerol 3-phosphate => Coenzyme A + LPA(15:0/0:0); catalyst: Glycerol-3-phosphate acyltransferase 1, mitochondrial (GPAM)
3. LPA(15:0/0:0) + Stearidonoyl-CoA => Coenzyme A + PA(15:0/18:4(6Z,9Z,12Z,15Z)); catalyst: 1-acyl-sn-glycerol-3-phosphate acyltransferase alpha (AGPAT1)
4. Water + PA(15:0/18:4(6Z,9Z,12Z,15Z)) => DG(15:0/18:4(6Z,9Z,12Z,15Z)/0:0) + Phosphate; catalyst: Phosphatidate phosphatase LPIN1 (LPIN1)
5. Linoleoyl-CoA + DG(15:0/18:4(6Z,9Z,12Z,15Z)/0:0) => Coenzyme A + TG(15:0/18:4(6Z,9Z,12Z,15Z)/18:2(9Z,12Z)); catalyst: Diacylglycerol O-acyltransferase 1 (DGAT1)

## Linked pathways
Glycolysis via Dihydroxyacetone phosphate

## Proteins
Glycerol-3-phosphate acyltransferase 1, mitochondrial (GPAM, Q9HCL2); Glycerol-3-phosphate dehydrogenase [NAD(+)], cytoplasmic (GPD1, P21695); 1-acyl-sn-glycerol-3-phosphate acyltransferase alpha (AGPAT1, Q99943); Diacylglycerol O-acyltransferase 1 (DGAT1, O75907); Phosphatidate phosphatase LPIN1 (LPIN1, Q14693)

## Metabolites
Coenzyme A; DG(15:0/18:4(6Z,9Z,12Z,15Z)/0:0); Dihydroxyacetone phosphate; Glycerol 3-phosphate; Hydrogen Ion; LPA(15:0/0:0); Linoleoyl-CoA; NAD; NADH; PA(15:0/18:4(6Z,9Z,12Z,15Z)); Pentadecanoyl-CoA; Phosphate; Stearidonoyl-CoA; TG(15:0/18:4(6Z,9Z,12Z,15Z)/18:2(9Z,12Z)); Water

## Summary
A triglyceride (TG, triacylglycerol, TAG, or triacylglyceride) is an ester derived from glycerol and three fatty acids. Triglycerides are the main constituents of body fat in humans and other animals, as well as vegetable fat. They are also present in the blood to enable the bidirectional transference of adipose fat and blood glucose from the liver, and are a major component of human skin oils. (Wikipedia) De novo biosynthesis of triglycerides is also known as the phosphatidic acid pathway, and it is mainly associated with the liver and adipose tissue. All membrane-localized enzymes are coloured dark green in the image. First, dihydroxyacetone phosphate (or glycerone phosphate) from glycolysis is used by the cytosolic enzyme glycerol-3-phosphate dehydrogenase [NAD(+)] to synthesize sn-glycerol 3-phosphate. Second, the mitochondrial outer membrane enzyme glycerol-3-phosphate acyltransferase esterifies an acyl-group to the sn-1 position of sn-glycerol 3-phosphate to form 1-acyl-sn-glycerol 3-phosphate (lysophosphatidic acid or LPA). The next three steps are localized to the endoplasmic reticulum membrane. The enzyme 1-acyl-sn-glycerol-3-phosphate acyltransferase converts LPA into phosphatidic acid (1,2-diacyl-sn-glycerol 3-phosphate) by esterifying an acyl-group to the sn-2 position of the glycerol backbone. Next, magnesium-dependent phosphatidate phosphatase catalyzes the conversion of phosphatidic acid into diacylglycerol. Last, the enzyme diacylglycerol O-acyltransferase synthesizes triacylglycerol from diacylglycerol and a fatty acyl-CoA.

## References
PMID 18238778, PMID 21873652, PMID 16214399, PMID 8944226, PMID 24549054, PMID 7772607, PMID 14702039, PMID 17974005